# Vancomycin resistance - Staphylococcus aureus subsp. aureus USA300_TCH1516 (CA-MRSA)
KEGG pathway sax01502
Organism: Staphylococcus aureus subsp. aureus USA300_TCH1516 (CA-MRSA) (Prokaryotes > Bacteria > Bacilli > Staphylococcus)
Derived from the reference map by orthology, which does not show that the pathway is active here.
Class: Human Diseases > Drug resistance: antimicrobial

[Genes]
- ddlA (USA300HOU_2078): D-alanine--D-alanine ligase [K01921; EC 6.3.2.4]
- alr1 (USA300HOU_1334): alanine racemase [K01775; EC 5.1.1.1]
- alr2 (USA300HOU_2065): alanine racemase [K01775; EC 5.1.1.1]
- murF (USA300HOU_2077): UDP-N-acetylmuramoyl-tripeptide--D-alanyl-D-alanine ligase [K01929; EC 6.3.2.10]
- mraY (USA300HOU_1122): phospho-N-acetylmuramoyl-pentapeptide-transferase [K01000; EC 2.7.8.13]
- murG (USA300HOU_1355): UDP-N-acetylglucosamine:LPS N-acetylglucosamine transferase [K02563; EC 2.4.1.227]
